SRR9206471.asm1 (Gibbons-Lab/2021_microbiome_course_data): Alternate Carbon Metabolism
Organism: an organism or community that the file does not name
129 reactions and 102 genes.
The model file names no subsystems; reactions are grouped by the subsystem or pathway that their identifiers have in BiGG, VMH, KEGG or MetaCyc, so a group may be only a fragment of its pathway.

reaction | equation | compartment | EC | gene rule | PMID
12PPDt: S-Propane-1,2-diol facilitated transport | (S)-Propane-1,2-diol [extracellular space] <-> (S)-Propane-1,2-diol [cytosol] | several | - | k141_157_4 | -
LCARS: Lacaldehyde reductase (S-propane-1,2-diol forming) | H+ + L-Lactaldehyde + NADH <-> (S)-Propane-1,2-diol + NAD+ | cytosol | 1.1.1.77 | k141_15_3 | -
13PPDH2: 1,3-propanediol dehydrogenase | 3-Hydroxypropanal + H+ + NADPH <-> 1,3-Propanediol + NADP+ | cytosol | - | k141_153_56 | -
2DGLCNRx: 2-dehydro-D-gluconate reductase (NADH) | 2-Dehydro-D-gluconate + H+ + NADH -> D-Gluconate + NAD+ | cytosol | - | k141_146_1 | -
5DKGR: 5-keto-D-gluconate 5-reductase | D-Gluconate + NAD+ <-> 5-Dehydro-D-gluconate + H+ + NADH | cytosol | - | k141_14_3 | -
5DGLCNR: 5-dehydro-D-gluconate reductase | 5-Dehydro-D-gluconate + H+ + NADPH -> D-Gluconate + NADP+ | cytosol | 1.1.1.69 | k141_14_3 | -
GNK: Gluconokinase | ATP + D-Gluconate -> 6-Phospho-D-gluconate + ADP + H+ | cytosol | 2.7.1.12 | - | -
IDOND: L-idonate 5-dehydrogenase | 5-Dehydro-D-gluconate + H+ + NADH <-> L-Idonate + NAD+ | cytosol | 1.1.1.264, 1.1.1.366 | - | -
2DGLCNRy: 2-dehydro-D-gluconate reductase (NADPH) | 2-Dehydro-D-gluconate + H+ + NADPH -> D-Gluconate + NADP+ | cytosol | 1.1.1.215 | k141_146_1 | -
AAMYLpp: Alpha-amylase (periplasm) | 1,4-alpha-D-glucan -> Maltohexaose | periplasm | - | k141_32_12 | -
ACM6PH: N-acetylmuramate 6-phosphate hydrolase | N-acetylmuramate 6-phosphate + H2O -> N-Acetyl-D-glucosamine 6-phosphate + D-Lactate | cytosol | 4.2.1.126 | - | -
AGDC: N-acetylglucosamine-6-phosphate deacetylase | N-Acetyl-D-glucosamine 6-phosphate + H2O -> Acetate + D-Glucosamine 6-phosphate | cytosol | 3.5.1.25 | k141_86_17 or k141_86_18 | -
G6PDA: Glucosamine-6-phosphate deaminase | D-Glucosamine 6-phosphate + H2O -> D-Fructose 6-phosphate + Ammonium | cytosol | 3.5.99.6 | k141_18_31 | -
F6PP: D-fructose 6-phosphate phosphatase | D-Fructose 6-phosphate + H2O -> D-Fructose + Phosphate | cytosol | - | k141_37_81 or k141_41_8 | -
HEX7: Hexokinase (D-fructose:ATP) | ATP + D-Fructose -> ADP + D-Fructose 6-phosphate + H+ | cytosol | 2.7.1.1, 2.7.1.4 | k141_136_21 or k141_27_166 or k141_93_5 | -
MAN6PI: Mannose-6-phosphate isomerase | D-Mannose 6-phosphate <-> D-Fructose 6-phosphate | cytosol | 5.3.1.8 | k141_107_33 or k141_129_44 or k141_21_37 | -
XYLI2: Xylose isomerase | D-Glucose <-> D-Fructose | cytosol | 5.3.1.5 | k141_52_5 | -
AMANAPEr: N-acetylmannosamine 6-phosphate epimerase | N-Acetyl-D-mannosamine 6-phosphate <-> N-Acetyl-D-glucosamine 6-phosphate | cytosol | 5.1.3.9 | - | -
ALCD1: Alcohol dehydrogenase (methanol) | Methanol + NAD+ <-> Formaldehyde + H+ + NADH | cytosol | 1.1.1.244 | k141_15_3 | -
ALCD19: Alcohol dehydrogenase (glycerol) | D-Glyceraldehyde + H+ + NADH <-> Glycerol + NAD+ | cytosol | 1.1.1.21, 1.1.1.72 | k141_103_18 or k141_132_11 or k141_15_3 | -
GLYK: Glycerol kinase | ATP + Glycerol -> ADP + Glycerol 3-phosphate + H+ | cytosol | 2.7.1.30 | k141_150_82 | -
G3PD2: Glycerol-3-phosphate dehydrogenase (NADP) | Glycerol 3-phosphate + NADP+ <-> Dihydroxyacetone phosphate + H+ + NADPH | cytosol | 1.1.1.94 | k141_27_179 | -
ALKP: Alkaline phosphatase | Dihydroxyacetone phosphate + H2O -> Dihydroxyacetone + Phosphate | cytosol | 3.1.3.1, 3.1.3.2 | k141_110_18 or k141_32_18 | -
DHAPT: Dihydroxyacetone phosphotransferase | Dihydroxyacetone + Phosphoenolpyruvate -> Dihydroxyacetone phosphate + Pyruvate | cytosol | 2.7.1.121 | k141_102_92 | -
FCLPA: L-fuculose 1-phosphate aldolase | L-Fuculose 1-phosphate <-> Dihydroxyacetone phosphate + L-Lactaldehyde | cytosol | 4.1.2.17 | k141_107_22 | -
RMPA: Rhamnulose-1-phosphate aldolase | L-Rhamnulose 1-phosphate <-> Dihydroxyacetone phosphate + L-Lactaldehyde | cytosol | 4.1.2.19 | k141_15_4 or k141_15_7 | -
TGBPA: Tagatose-bisphosphate aldolase | D-Tagatose 1,6-biphosphate <-> Dihydroxyacetone phosphate + Glyceraldehyde 3-phosphate | cytosol | 4.1.2.40 | k141_23_6 | -
MCITL2: Methylisocitrate lyase | Methylisocitrate <-> Pyruvate + Succinate | cytosol | 4.1.3.30 | - | -
OCOAT2r: 3-oxoacid CoA-transferase (Succinyl-CoA: 3-methylbutanoate) | 3-Methylbutanoic acid + Succinyl-CoA <-> Isovaleryl-CoA + Succinate | cytosol | - | k141_72_22 | -
MBCOAi: 3-Methylbutanoyl-CoA:(acceptor) 2,3-oxidoreductase | FAD + Isovaleryl-CoA <-> 3-Methylbut-2-enoyl-CoA + FADH2 | cytosol | 1.3.8.4, 1.3.8.7, 1.3.99.10 | - | -
PPCSCT: Propanoyl-CoA: succinate CoA-transferase | Propanoyl-CoA + Succinate -> Propionate (n-C3:0) + Succinyl-CoA | cytosol | 2.8.3.1 | k141_72_22 | -
ACCOAL: Acetate-CoA ligase (ADP-forming) | ATP + CoA + Propionate (n-C3:0) -> ADP + Phosphate + Propanoyl-CoA | cytosol | 6.2.1.13 | k141_15_16 | -
MCITS: 2-methylcitrate synthase | H2O + Oxaloacetate + Propanoyl-CoA -> 2-Methylcitrate + CoA + H+ | cytosol | 2.3.3.5 | k141_27_121 | -
MCITD: 2-methylcitrate dehydratase | 2-Methylcitrate -> Cis-2-Methylaconitate + H2O | cytosol | 4.2.1.79 | - | -
MICITDr: 2-methylisocitrate dehydratase | Cis-2-Methylaconitate + H2O <-> Methylisocitrate | cytosol | 4.2.1.99 | k141_27_123 | -
PTA2: Phosphate acetyltransferase | Phosphate + Propanoyl-CoA -> CoA + Propanoyl phosphate | cytosol | 2.3.1.222, 2.3.1.8 | k141_27_40 or k141_32_6 | -
PPAKr: Propionate kinase | ADP + Propanoyl phosphate <-> ATP + Propionate (n-C3:0) | cytosol | 2.7.2.15 | k141_32_7 | -
MMM: Methylmalonyl-CoA mutase | Succinyl-CoA -> (S)-Methylmalonyl-CoA | cytosol | - | k141_27_146 | -
MMCD: Methylmalonyl-CoA decarboxylase | H+ + (S)-Methylmalonyl-CoA -> CO2 + Propanoyl-CoA | cytosol | 4.1.1.41, 4.1.1.9 | k141_23_10 | -
MME: Methylmalonyl-CoA epimerase | (R)-Methylmalonyl-CoA <-> (S)-Methylmalonyl-CoA | cytosol | 5.1.99.1 | k141_23_11 | -
MMM2: Methylmalonyl-CoA mutase | Succinyl-CoA -> (R)-Methylmalonyl-CoA | cytosol | 5.4.99.2 | k141_27_146 or (k141_27_146 and k141_27_147) | -
G3PT: Glycerol-3-phosphatase | Glycerol 3-phosphate + H2O -> Glycerol + Phosphate | cytosol | 3.1.3.2, 3.1.3.21 | k141_41_8 | -
ALCD4: Alcohol dehydrogenase (butanol) | Butanol + NAD+ <-> Butanal + H+ + NADH | cytosol | 1.1.1.- | k141_15_3 | -
ALDD4: Aldehyde dehydrogenase (butanal, NAD) | Butanal + H2O + NAD+ -> Butyrate (n-C4:0) + 2 H+ + NADH | cytosol | - | - | -
ALDD3y: Aldehyde dehydrogenase (propanal, NADP) | H2O + NADP+ + Propanal -> 2 H+ + NADPH + Propionate (n-C3:0) | cytosol | - | k141_153_56 | -
ALTRH: Altronate hydrolase | D-Altronate -> 2-Dehydro-3-deoxy-D-gluconate + H2O | cytosol | 4.2.1.7 | k141_150_106 | -
DDGLK: 2-dehydro-3-deoxygluconokinase | 2-Dehydro-3-deoxy-D-gluconate + ATP -> 2-Dehydro-3-deoxy-D-gluconate 6-phosphate + ADP + H+ | cytosol | 2.7.1.178, 2.7.1.45 | k141_150_108 | -
AMANK: N-acetyl-D-mannosamine kinase | N-Acetyl-D-mannosamine + ATP -> N-Acetyl-D-mannosamine 6-phosphate + ADP + H+ | cytosol | 2.7.1.60 | k141_136_21 or k141_8_67 | -
ARABDI: L-fucose isomerase | D Arabinose <-> D-Ribulose | cytosol | 5.3.1.3 | k141_150_84 | -
ARAI: L-arabinose isomerase | L-Arabinose <-> L-Ribulose | cytosol | 5.3.1.4, 5.3.1.5 | k141_107_21 | -
RBK_L1: L-ribulokinase (L-ribulose) | ATP + L-Ribulose -> ADP + H+ + L-Ribulose 5-phosphate | cytosol | 2.7.1.16 | k141_107_20 or k141_52_4 | -
RBP4E: L-ribulose-phosphate 4-epimerase | L-Ribulose 5-phosphate <-> D-Xylulose 5-phosphate | cytosol | 5.1.3.4 | k141_107_22 or k141_135_38 | -
CDGUNPD: 3,5-cyclic-nucleotide phosphodiesterase | Cyclic diguanosine monophosphate + H2O -> 5-Phosphoguanylyl(3->5)guanosine + H+ | cytosol | - | k141_146_27 or k141_153_66 or k141_76_16 or k141_8_76 or k141_92_9 | -
DHEDAA: 2,4-dihydroxyhept-2-ene-1,7-dioic acid aldolase | 2,4-Dihydroxyhept-2-enedioate -> Pyruvate + Succinic semialdehyde | cytosol | 4.1.2.52 | - | -
DKGLCNR1: 2,5-diketo-D-gluconate reductase | 2,5-diketo-D-gluconate + H+ + NADPH -> 2-Dehydro-L-gulonate + NADP+ | cytosol | - | k141_155_125 | -
2DGULRGx: 2-Dehydro-L-gulonate reductase to gluconate (NADH) | 2-Dehydro-L-gulonate + H+ + NADH -> D-Gluconate + NAD+ | cytosol | - | k141_146_1 | -
2DGULRGy: 2-Dehydro-L-gulonate reductase to gluconate (NADPH) | 2-Dehydro-L-gulonate + H+ + NADPH -> D-Gluconate + NADP+ | cytosol | - | k141_146_1 | -
2DGULRx: 2-dehydro-L-gulonate reductase (NADH) | 2-Dehydro-L-gulonate + H+ + NADH -> L-Idonate + NAD+ | cytosol | - | k141_146_1 | -
2DGULRy: 2-dehydro-L-gulonate reductase (NADPH) | 2-Dehydro-L-gulonate + H+ + NADPH -> L-Idonate + NADP+ | cytosol | - | k141_146_1 | -
DKGLCNR2x: 2,5-diketo-D-gluconate reductase (NADH) | 2,5-diketo-D-gluconate + H+ + NADH -> 5-Dehydro-D-gluconate + NAD+ | cytosol | - | k141_146_1 | -
DKGLCNR2y: 2,5-diketo-D-gluconate reductase (NADPH) | 2,5-diketo-D-gluconate + H+ + NADPH -> 5-Dehydro-D-gluconate + NADP+ | cytosol | 1.1.1.215 | k141_146_1 | -
DRBK: Deoxyribokinase | ATP + Deoxyribose -> 2-Deoxy-D-ribose 5-phosphate + ADP + H+ | cytosol | 2.7.1.15 | k141_93_5 | -
DRPA: Deoxyribose-phosphate aldolase | 2-Deoxy-D-ribose 5-phosphate -> Acetaldehyde + Glyceraldehyde 3-phosphate | cytosol | 4.1.2.4 | k141_14_27 | -
ALDD2y: Aldehyde dehydrogenase (acetaldehyde, NADP) | Acetaldehyde + H2O + NADP+ -> Acetate + 2 H+ + NADPH | cytosol | 1.2.1.-, 1.2.1.4, 1.2.1.5 | k141_107_39 or k141_153_56 or k141_51_30 | -
DTARTD: D(-)-tartrate dehydratase | D-tartrate -> H2O + Oxaloacetate | cytosol | 4.2.1.81 | k141_63_1 | -
DXYLTD: D-xylonate dehydratase | D-Xylonate <-> 2-dehydro-3-deoxy-D-arabinonate + H2O | cytosol | - | k141_27_129 | -
F1PP: D-fructose 1-phosphate phosphatase | D-Fructose 1-phosphate + H2O -> D-Fructose + Phosphate | cytosol | - | k141_37_81 or k141_41_8 | -
FCI: L-fucose isomerase | L-Fucose <-> L-fuculose | cytosol | 5.3.1.3 | k141_150_84 | -
FCLK: L-fuculokinase | ATP + L-fuculose -> ADP + L-Fuculose 1-phosphate + H+ | cytosol | 2.7.1.51 | - | -
FFSD: Beta-fructofuranosidase | H2O + Sucrose 6-phosphate -> D-Fructose + D-Glucose 6-phosphate | cytosol | 3.2.1.26 | k141_93_7 | -
PGMT: Phosphoglucomutase | D-Glucose 1-phosphate <-> D-Glucose 6-phosphate | cytosol | 5.4.2.2, 5.4.2.5, 5.4.2.8 | k141_105_38 or k141_133_35 or k141_135_42 or k141_27_182 or k141_37_147 | -
TRE6PS: Alpha,alpha-trehalose-phosphate synthase (UDP-forming) | D-Glucose 6-phosphate + UDPglucose -> H+ + Alpha,alpha'-Trehalose 6-phosphate + UDP | cytosol | 2.4.1.15 | k141_92_2 | -
TRE6PH: Trehalose-6-phosphate hydrolase | H2O + Alpha,alpha'-Trehalose 6-phosphate -> D-Glucose 6-phosphate + D-Glucose | cytosol | 3.2.1.122, 3.2.1.93 | k141_129_53 or k141_32_12 | -
TRE6PP: Trehalose-phosphatase | H2O + Alpha,alpha'-Trehalose 6-phosphate -> Phosphate + Trehalose | cytosol | 3.1.3.12 | k141_32_7 or k141_92_2 | -
MTI: Maltose trehalose isomerase | Trehalose <-> Maltose | cytosol | 5.4.99.16 | k141_129_53 or k141_32_12 | -
AMALT1: Amylomaltase (maltotriose) | Maltose + Maltotriose -> D-Glucose + Maltotetraose | cytosol | 2.4.1.25 | k141_27_195 | -
AMALT2: Amylomaltase (maltotetraose) | Maltose + Maltotetraose -> D-Glucose + Maltopentaose | cytosol | 2.4.1.25 | k141_27_195 | -
AMALT3: Amylomaltase (maltopentaose) | Maltose + Maltopentaose -> D-Glucose + Maltohexaose | cytosol | 2.4.1.25 | k141_27_195 | -
AMALT4: Amylomaltase (maltohexaose) | Maltose + Maltohexaose -> D-Glucose + Maltoheptaose | cytosol | 2.4.1.25 | k141_27_195 | -
MLTG5: Maltodextrin glucosidase (maltoheptaose) | H2O + Maltoheptaose -> D-Glucose + Maltohexaose | cytosol | 3.2.1.20 | k141_32_12 or k141_61_23 | -
MLTG4: Maltodextrin glucosidase (maltohexaose) | H2O + Maltohexaose -> D-Glucose + Maltopentaose | cytosol | 3.2.1.20 | k141_32_12 or k141_61_23 | -
MLTG3: Maltodextrin glucosidase (maltopentaose) | H2O + Maltopentaose -> D-Glucose + Maltotetraose | cytosol | 3.2.1.20, 3.2.1.74 | k141_32_12 or k141_61_23 | -
MLTG2: Maltodextrin glucosidase (maltotetraose) | H2O + Maltotetraose -> D-Glucose + Maltotriose | cytosol | - | k141_32_12 or k141_61_23 | -
MLTG1: Maltodextrin glucosidase (maltotriose) | H2O + Maltotriose -> D-Glucose + Maltose | cytosol | 3.2.1.20 | k141_32_12 or k141_61_23 | -
MLTP1: Maltodextrin phosphorylase (maltopentaose) | Maltopentaose + Phosphate <-> D-Glucose 1-phosphate + Maltotetraose | cytosol | 2.4.1.1 | k141_7_9 | -
MLTP2: Maltodextrin phosphorylase (maltohexaose) | Maltohexaose + Phosphate <-> D-Glucose 1-phosphate + Maltopentaose | cytosol | 2.4.1.1 | k141_7_9 | -
MLTP3: Maltodextrin phosphorylase (maltoheptaose) | Maltoheptaose + Phosphate <-> D-Glucose 1-phosphate + Maltohexaose | cytosol | 2.4.1.1 | k141_7_9 | -
UGLT: UDPglucose--hexose-1-phosphate uridylyltransferase | Alpha-D-Galactose 1-phosphate + UDPglucose <-> D-Glucose 1-phosphate + UDPgalactose | cytosol | 2.7.7.12 | - | -
UDPG4E: UDPglucose 4-epimerase | UDPglucose <-> UDPgalactose | cytosol | 5.1.3.2 | k141_102_19 or k141_102_36 or k141_108_50 or k141_27_75 or k141_6_10 or k141_76_15 | -
GALCTD: Galactarate dehydratase | D-Galactarate -> 5-Dehydro-4-deoxy-D-glucarate + H2O | cytosol | 4.2.1.42 | k141_150_106 | -
GALS3: A-galactosidase (melibiose) | H2O + Melibiose -> D-Galactose + D-Glucose | cytosol | 3.2.1.22 | k141_61_23 or k141_72_52 | -
GALKr: Galactokinase | ATP + D-Galactose <-> ADP + Alpha-D-Galactose 1-phosphate + H+ | cytosol | 2.7.1.6 | k141_107_30 | -
GLTPD: Galactitol-1-phosphate dehydrogenase | Galactitol 1-phosphate + NAD+ <-> H+ + NADH + D-Tagatose 6-phosphate | cytosol | 1.1.1.251 | k141_132_11 | -
PFK_2: Phosphofructokinase | ATP + D-Tagatose 6-phosphate -> ADP + H+ + D-Tagatose 1,6-biphosphate | cytosol | 2.7.1.11, 2.7.1.144, 2.7.1.56 | k141_27_117 or k141_37_85 | -
GUI1: Glucuronate isomerase (D-glucuronate) | D-Glucuronate <-> D-Fructuronate | cytosol | 5.3.1.12 | k141_98_2 | -
MANAO: Mannonate oxidoreductase | D-Mannonate + NAD+ <-> D-Fructuronate + H+ + NADH | cytosol | 1.1.1.57 | - | -
GUI2: Glucuronate isomerase (D-galacturonate) | D-Galacturonate <-> D-Tagaturonate | cytosol | 5.3.1.12 | k141_98_2 | -
TAGURr: Tagaturonate reductase | D-Altronate + NAD+ <-> H+ + NADH + D-Tagaturonate | cytosol | 1.1.1.58 | k141_98_4 | -
HPYRI: Hydroxypyruvate isomerase | Hydroxypyruvate <-> 2-Hydroxy-3-oxopropanoate | cytosol | 5.3.1.22 | - | -
HPYRRx: Hydroxypyruvate reductase (NADH) | H+ + Hydroxypyruvate + NADH -> (R)-Glycerate + NAD+ | cytosol | 1.1.1.26, 1.1.1.29, 1.1.1.81 | k141_133_9 or k141_13_10 or k141_146_1 or k141_37_90 | -
HPYRRy: Hydroxypyruvate reductase (NADPH) | H+ + Hydroxypyruvate + NADPH -> (R)-Glycerate + NADP+ | cytosol | 1.1.1.79, 1.1.1.81 | k141_146_1 or k141_37_90 | -
LACZ: B-galactosidase | H2O + Lactose -> D-Galactose + D-Glucose | cytosol | 3.2.1.108, 3.2.1.23 | k141_129_34 or k141_37_72 or k141_76_54 or k141_77_34 | -
LACZpp: B-galactosidase | H2O + Lactose -> D-Galactose + D-Glucose | periplasm | 3.2.1.108, 3.2.1.23 | k141_77_34 or k141_83_76 | -
LYXI: Lyxose isomerase | L-Lyxose -> L-Xylulose | cytosol | 5.3.1.- | k141_15_6 | -
XYLK2: L-xylulokinase | ATP + L-Xylulose -> ADP + H+ + L-Xylulose 5-phosphate | cytosol | 2.7.1.53 | - | -
X5PL3E: L-xylulose 5-phosphate 3-epimerase | L-Xylulose 5-phosphate -> L-Ribulose 5-phosphate | cytosol | 5.-.-.-, 5.1.3.22 | - | -
MALDDH: Malate decarboxylating oxidoreductase (decarboxylating) | D-Malate + NAD+ -> CO2 + NADH + Pyruvate | cytosol | 1.1.1.83 | k141_128_16 | -
MNNH: D-mannonate hydrolyase | D-Mannonate -> 2-Dehydro-3-deoxy-D-gluconate + H2O | cytosol | 4.2.1.8 | k141_157_32 or k141_51_29 | -
OBTFL: 2-Oxobutanoate formate lyase | 2-Oxobutanoate + CoA -> Formate + Propanoyl-CoA | cytosol | 2.3.1.54 | k141_157_16 or (k141_157_15 and k141_157_16) | -
PGLYCP: Phosphoglycolate phosphatase | 2-Phosphoglycolate + H2O -> Glycolate + Phosphate | cytosol | 3.1.3.18 | k141_105_38 or k141_83_34 or k141_86_9 | -
GLYCTO3: Glycolate oxidase | Glycolate + Menaquinone 8 -> Glyoxylate + Menaquinol 8 | cytosol | - | - | -
GLYTA: Glycine transaminase | L-Glutamate + Glyoxylate -> 2-Oxoglutarate + Glycine | cytosol | 2.6.1.4, 2.6.1.44 | k141_132_15 | -
PMANM: Phosphomannomutase | D-Mannose 1-phosphate <-> D-Mannose 6-phosphate | cytosol | 5.4.2.8 | k141_133_35 or k141_135_42 | -
MN6PP: Mannose 6-phosphate phosphatase | H2O + D-Mannose 6-phosphate -> D-Mannose + Phosphate | cytosol | - | k141_37_81 or k141_41_8 | -
HEX4: Hexokinase (D-mannose:ATP) | ATP + D-Mannose -> ADP + H+ + D-Mannose 6-phosphate | cytosol | 2.7.1.1, 2.7.1.7 | k141_136_21 | -
PPDOy: Propane-1,2-diol:NADP+ 1-oxidoreductase | H+ + D-Lactaldehyde + NADPH -> (R)-Propane-1,2-diol + NADP+ | cytosol | 1.1.1 | k141_155_125 | -
PPM: Phosphopentomutase | Alpha-D-Ribose 1-phosphate <-> Alpha-D-Ribose 5-phosphate | cytosol | 5.4.2.2, 5.4.2.7 | k141_133_35 or k141_135_42 | -
R5PP: Ribose 5-phosphate phosphatase | H2O + Alpha-D-Ribose 5-phosphate -> Phosphate + D-Ribose | cytosol | - | k141_37_81 or k141_41_8 | -
RBK: Ribokinase | ATP + D-Ribose -> ADP + H+ + Alpha-D-Ribose 5-phosphate | cytosol | 2.7.1.15 | k141_93_5 | -
RMI: L-rhamnose isomerase | L-Rhamnose <-> L-Rhamnulose | cytosol | 5.3.1.14 | k141_15_6 | -
RMK: Rhamnulokinase | ATP + L-Rhamnulose -> ADP + H+ + L-Rhamnulose 1-phosphate | cytosol | 2.7.1.5 | k141_15_7 | -
SUCR: Sucrose hydrolyzing enzyme | H2O + Sucrose -> D-Fructose + D-Glucose | cytosol | 2.4.1.10, 2.4.1.4, 2.4.1.9, 3.2.1.10, 3.2.1.20, 3.2.1.26, 3.2.1.48 | k141_32_12 or k141_93_7 | -
UACGAMPpp: UDP-N-acetyl-D-glucosamine pyrophosphohydrolase (periplasm) | H2O + UDP-N-acetyl-D-glucosamine -> N-Acetyl-D-glucosamine 1-phosphate + 2 H+ + UMP | periplasm | 3.6.1.45 | k141_8_70 | -
ACGAM1PPpp: N-acetyl-D-glucosamine 1-phosphatase (periplasm) | N-Acetyl-D-glucosamine 1-phosphate + H2O -> N-Acetyl-D-glucosamine + Phosphate | periplasm | 3.1.3.10 | - | -
VCOAD: Acyl-CoA dehydrogenase (pentanoyl-CoA) | FAD + Pentanoyl-CoA <-> FADH2 + Pent-2-enoyl-CoA | cytosol | - | k141_158_21 | -
XYLI1: Xylose isomerase | D-Xylose <-> D-Xylulose | cytosol | 5.3.1.5 | k141_52_5 | -
XYLK: Xylulokinase | ATP + D-Xylulose -> ADP + H+ + D-Xylulose 5-phosphate | cytosol | 2.7.1.17 | k141_107_20 or k141_52_4 | -
PACCOAL: Phenylacetate-CoA ligase | ATP + CoA + Phenylacetic acid -> AMP + Phenylacetyl-CoA + Diphosphate | cytosol | 6.2.1.30 | k141_153_22 | -
PACOAT: Phenylacetyl-CoA thioesterase | H2O + Phenylacetyl-CoA -> CoA + H+ + Phenylacetic acid | cytosol | - | - | -